Path2Models BMID000000140596: Folate biosynthesis
Organism: Olsenella uli (strain ATCC 49627 / DSM 7084 / CIP 109912 / JCM 12494 / VPI D76D-27C)
17 reactions and 7 genes.
The model assigns no subsystems; reactions are grouped by the KEGG pathway of their KEGG reaction, so a group may be only a fragment of its pathway. Arrows are two-way because the pipeline did not curate directions.

reaction | equation | compartment | EC | gene rule | PMID
dihydrofolate:NAD+ oxidoreductase | H(+) + NADH(2-) + folate <=> dihydrofolate(2-) + NAD(+) | intracellular | 1.5.1.3 | OLSU_RS04010 [Olsu_0804] | -
5,6,7,8-tetrahydrofolate:NAD+ oxidoreductase | H(+) + NADH(2-) + dihydrofolate(2-) <=> (6S)-5,6,7,8-tetrahydrofolate + NAD(+) | intracellular | 1.5.1.3 | OLSU_RS04010 [Olsu_0804] | -
5,6,7,8-tetrahydrofolate:NAD+ oxidoreductase | 2 H(+) + 2 NADH(2-) + folate <=> (6S)-5,6,7,8-tetrahydrofolate + 2 NAD(+) | intracellular | 1.5.1.3 | OLSU_RS04010 [Olsu_0804] | -
5,6,7,8-tetrahydrofolate:NADP+ oxidoreductase | H(+) + dihydrofolate(2-) + NADPH <=> NADP(+) + (6S)-5,6,7,8-tetrahydrofolate | intracellular | 1.5.1.3 | OLSU_RS04010 [Olsu_0804] or MetaCyc_GHMD_824_MONOMER | -
dihydrofolate:NADP+ oxidoreductase | H(+) + NADPH + folate <=> dihydrofolate(2-) + NADP(+) | intracellular | 1.5.1.3 | OLSU_RS04010 [Olsu_0804] | -
7,8-dihydropteroate:L-glutamate ligase (ADP-forming) | H(+) + dihydrofolate(2-) + ADP + phosphate <=> ATP + L-glutamate + 7,8-dihydropteroate | intracellular | 6.3.2.12, 6.3.2.17 | OLSU_RS03965 [Olsu_0794] or MetaCyc_GHMD_814_MONOMER | -
2-amino-4-hydroxy-6-hydroxymethyl-7,8-dihydropteridine-diphosphate:4-aminobenzoate 2-amino-4-hydroxydihydropteridine-6-methenyltransferase | 2-Amino-4-hydroxy-6-hydroxymethyl-7,8-dihydropteridine diphosphate + 4-aminobenzoate <=> diphosphate(3-) + 7,8-dihydropteroate | intracellular | 2.5.1.15 | MetaCyc_GHMD_106_MONOMER | -
Tetrahydrofolyl-[Glu](n):L-glutamate gamma-ligase (ADP-forming) | Tetrahydrofolyl-[Glu](n) + ATP + L-glutamate <=> Tetrahydrofolyl-[Glu](n) + ADP + phosphate | intracellular | 6.3.2.17 | OLSU_RS03965 [Olsu_0794] | -
Tetrahydrofolate:L-glutamate gamma-ligase (ADP-forming) | ATP + (6S)-5,6,7,8-tetrahydrofolate + L-glutamate <=> a tetrahydrofolate-glutamate + ADP + phosphate | intracellular | 6.3.2.17 | OLSU_RS03965 [Olsu_0794] | -
chorismate:L-glutamine aminotransferase | chorismate(2-) + L-glutamine zwitterion <=> 4-amino-4-deoxychorismate(1-) + L-glutamate | intracellular | 2.6.1.85 | - | -
4-amino-4-deoxychorismate pyruvate-lyase | H(+) + pyruvate + 4-aminobenzoate <=> 4-amino-4-deoxychorismate(1-) | intracellular | 4.1.3.38 | MetaCyc_GHMD_1155_MONOMER | -
5,6,7,8-tetrahydrofolate:NADP+ oxidoreductase | 2 H(+) + 2 NADPH + folate <=> 2 NADP(+) + (6S)-5,6,7,8-tetrahydrofolate | intracellular | 1.5.1.3 | OLSU_RS04010 [Olsu_0804] | -
7-aminomethyl-7-carbaguanine:NADP+ oxidoreductase | 3 H(+) + 7-cyano-7-deazaguanine + 2 NADPH <=> 7-ammoniomethyl-7-deazaguanine + 2 NADP(+) | intracellular | 1.7.1.13 | - | -
2-Amino-4-hydroxy-6-(erythro-1,2,3-trihydroxypropyl) dihydropteridine triphosphate hydrolase | H(+) + H2O + 7,8-dihydroneopterin 3'-triphosphate(4-) <=> 2,5-Diamino-6-(5'-triphosphoryl-3',4'-trihydroxy-2'-oxopentyl)- amino-4-oxopyrimidine | intracellular | 3.5.4.16 | folE [Olsu_0100] | -
2,5-Diaminopyrimidine nucleoside triphosphate mutase | H(+) + triaminopyrimidine triphosphate <=> 2,5-Diamino-6-(5'-triphosphoryl-3',4'-trihydroxy-2'-oxopentyl)- amino-4-oxopyrimidine | intracellular | 3.5.4.16 | folE [Olsu_0100] | -
GTP 8,9-hydrolase | H(+) + H2O + GTP <=> Formamidopyrimidine nucleoside triphosphate | intracellular | 3.5.4.16 | folE [Olsu_0100] | -
formamidopyrimidine nucleoside triphosphate amidohydrolase | H2O + Formamidopyrimidine nucleoside triphosphate <=> 2 H(+) + formate + triaminopyrimidine triphosphate | intracellular | 3.5.4.16 | folE [Olsu_0100] | -